Pentose phosphate pathway in Lactobacillus acetotolerans
Subsystem of Lactobacillus acetotolerans strain UBA4886 (Tjmoutinho/Lactobacillus), a genome-scale metabolic model of Lactobacillus acetotolerans. It holds 12 reactions and 13 genes.
The model file names no subsystems; reactions are grouped by the subsystem or pathway that their identifiers have in BiGG, VMH, KEGG or MetaCyc, so a group may be only a fragment of its pathway.

- ATP + D-Ribose <-> ADP + H+ + ribose-5-phosphate in the cytosol. ATP:D-ribose 5-phosphotransferase (EC 2.7.1.15), encoded by 1600_._16_._peg_._1237.
- ATP + ribose-5-phosphate <-> AMP + H+ + PRPP in the cytosol. ATP:D-ribose-5-phosphate diphosphotransferase (EC 2.7.6.1), encoded by 1600_._16_._peg_._150 or 1600_._16_._peg_._960.
- ATP + 2-keto-3-deoxygluconate <-> ADP + H+ + 2-Keto-3-deoxy-6-phosphogluconate in the cytosol. ATP:2-dehydro-3-deoxy-D-gluconate 6-phosphotransferase (EC 2.7.1.178, 2.7.1.45), encoded by 1600_._16_._peg_._843 or 1600_._16_._peg_._917.
- deoxyribose-5-phosphate <-> Acetaldehyde + Glyceraldehyde3-phosphate in the cytosol. 2-deoxy-D-ribose-5-phosphate acetaldehyde-lyase (D-glyceraldehyde-3-phosphate-forming) (EC 4.1.2.4), encoded by 1600_._16_._peg_._1204.
- ADP + H+ + deoxyribose-5-phosphate <-> ATP + Thyminose in the cytosol. Deoxyribokinase (EC 2.7.1.15), encoded by 1600_._16_._peg_._1237.
- ATP + GLCN <-> ADP + H+ + 6-Phospho-D-gluconate in the cytosol. ATP:D-Gluconate 6-phosphotransferase (EC 2.7.1.12), encoded by 1600_._16_._peg_._707 or 1600_._16_._peg_._707.
- NADP + 6-Phospho-D-gluconate -> NADPH + CO2 + D-Ribulose5-phosphate in the cytosol. 6-Phospho-D-gluconate:NADP+ 2-oxidoreductase (decarboxylating) (EC 1.1.1.351, 1.1.1.44), encoded by 1600_._16_._peg_._853.
- D-Ribulose5-phosphate <-> D-Xylulose5-phosphate in the cytosol. D-Ribulose-5-phosphate 3-epimerase (EC 5.1.3.1), encoded by 1600_._16_._peg_._880.
- Phosphate + D-Xylulose5-phosphate -> H2O + Glyceraldehyde3-phosphate + Acetylphosphate in the cytosol. D-Xylulose 5-phosphate D-glyceraldehyde-3-phosphate-lyase (adding phosphate; acetyl-phosphate-forming) (EC 4.1.2.22, 4.1.2.9), encoded by 1600_._16_._peg_._570.
- D-Ribulose5-phosphate -> ribose-5-phosphate in the cytosol. D-ribose-5-phosphate aldose-ketose-isomerase (EC 5.3.1.6), no gene assigned.
- NADP + beta-D-Glucose 6-phosphate <-> NADPH + H+ + 6-phospho-D-glucono-1-5-lactone in the cytosol. beta-D-Glucose-6-phosphate:NADP+ 1-oxoreductase (EC 1.1.1.49), encoded by 1600_._16_._peg_._82 or 1600_._16_._peg_._83.
- H2O + 6-phospho-D-glucono-1-5-lactone -> H+ + 6-Phospho-D-gluconate in the cytosol. 6-Phospho-D-glucono-1,5-lactone lactonohydrolase (EC 3.1.1.31), encoded by 1600_._16_._peg_._585.